De Novo Triacylglycerol Biosynthesis TG(18:3(6Z,9Z,12Z)/22:5(4Z,7Z,10Z,13Z,16Z)/18:3(9Z,12Z,15Z)) (SMP0024649, PW025524)

Organism: Homo sapiens
Category: Metabolite Pathway / Metabolic

Description:
A triglyceride (TG, triacylglycerol, TAG, or triacylglyceride) is an ester derived from glycerol and three fatty acids. Triglycerides are the main constituents of body fat in humans and other animals, as well as vegetable fat. They are also present in the blood to enable the bidirectional transference of adipose fat and blood glucose from the liver, and are a major component of human skin oils. (Wikipedia) De novo biosynthesis of triglycerides is also known as the phosphatidic acid pathway, and it is mainly associated with the liver and adipose tissue. All membrane-localized enzymes are coloured dark green in the image. First, dihydroxyacetone phosphate (or glycerone phosphate) from glycolysis is used by the cytosolic enzyme glycerol-3-phosphate dehydrogenase [NAD(+)] to synthesize sn-glycerol 3-phosphate. Second, the mitochondrial outer membrane enzyme glycerol-3-phosphate acyltransferase esterifies an acyl-group to the sn-1 position of sn-glycerol 3-phosphate to form 1-acyl-sn-glycerol 3-phosphate (lysophosphatidic acid or LPA). The next three steps are localized to the endoplasmic reticulum membrane. The enzyme 1-acyl-sn-glycerol-3-phosphate acyltransferase converts LPA into phosphatidic acid (1,2-diacyl-sn-glycerol 3-phosphate) by esterifying an acyl-group to the sn-2 position of the glycerol backbone. Next, magnesium-dependent phosphatidate phosphatase catalyzes the conversion of phosphatidic acid into diacylglycerol. Last, the enzyme diacylglycerol O-acyltransferase synthesizes triacylglycerol from diacylglycerol and a fatty acyl-CoA.

Reactions and transport:
1. NADH + Dihydroxyacetone phosphate + Hydrogen Ion => NAD + Glycerol 3-phosphate; catalysed by Glycerol-3-phosphate dehydrogenase [NAD(+)], cytoplasmic (GPD1)
2. gamma-Linolenoyl-CoA + Glycerol 3-phosphate => Coenzyme A + LPA(18:3(6Z,9Z,12Z)/0:0); catalysed by Glycerol-3-phosphate acyltransferase 1, mitochondrial (GPAM)
3. Osbondoyl-CoA + LPA(18:3(6Z,9Z,12Z)/0:0) => Coenzyme A + PA(18:3(6Z,9Z,12Z)/22:5(4Z,7Z,10Z,13Z,16Z)); catalysed by 1-acyl-sn-glycerol-3-phosphate acyltransferase alpha (AGPAT1)
4. Water + PA(18:3(6Z,9Z,12Z)/22:5(4Z,7Z,10Z,13Z,16Z)) => DG(18:3(6Z,9Z,12Z)/22:5(4Z,7Z,10Z,13Z,16Z)/0:0) + Phosphate; catalysed by Phosphatidate phosphatase LPIN1 (LPIN1)
5. DG(18:3(6Z,9Z,12Z)/22:5(4Z,7Z,10Z,13Z,16Z)/0:0) + alpha-Linolenoyl-CoA => Coenzyme A + TG(18:3(6Z,9Z,12Z)/22:5(4Z,7Z,10Z,13Z,16Z)/18:3(9Z,12Z,15Z)); catalysed by Diacylglycerol O-acyltransferase 1 (DGAT1)

Linked pathways:
Glycolysis via Dihydroxyacetone phosphate

Proteins:
Glycerol-3-phosphate acyltransferase 1, mitochondrial (GPAM, Q9HCL2); Glycerol-3-phosphate dehydrogenase [NAD(+)], cytoplasmic (GPD1, P21695); 1-acyl-sn-glycerol-3-phosphate acyltransferase alpha (AGPAT1, Q99943); Diacylglycerol O-acyltransferase 1 (DGAT1, O75907); Phosphatidate phosphatase LPIN1 (LPIN1, Q14693)

Metabolites:
Coenzyme A; DG(18:3(6Z,9Z,12Z)/22:5(4Z,7Z,10Z,13Z,16Z)/0:0); Dihydroxyacetone phosphate; Glycerol 3-phosphate; Hydrogen Ion; LPA(18:3(6Z,9Z,12Z)/0:0); NAD; NADH; Osbondoyl-CoA; PA(18:3(6Z,9Z,12Z)/22:5(4Z,7Z,10Z,13Z,16Z)); Phosphate; TG(18:3(6Z,9Z,12Z)/22:5(4Z,7Z,10Z,13Z,16Z)/18:3(9Z,12Z,15Z)); Water; alpha-Linolenoyl-CoA; gamma-Linolenoyl-CoA

References:
PMID 18238778, PMID 21873652, PMID 16214399, PMID 8944226, PMID 24549054, PMID 7772607, PMID 14702039, PMID 17974005